One subsystem of AGORA2 Salmonella enterica subsp enterica serovar Enteritidis str CDC 2010K 1808, a genome-scale metabolic model of Salmonella enterica subsp enterica serovar Enteritidis str CDC 2010K 1808, version 2.01: 14 reactions and 17 genes.

- 3-Hydroxyphenylacetate + H+ + NADH + O2 => (3,4-dihydroxyphenyl)acetate + H2O + NAD+ in the cytosol. 3-Hydroxyphenylacetate,NADH:oxygen oxidoreductase (3-hydroxylating) (EC 1.14.13.3), encoded by SEEE1808_RS45765. MetaNetX MNXR15304.
- (3,4-dihydroxyphenyl)acetate + O2 => 5-Carboxymethyl-2-hydroxymuconate semialdehyde + H+ in the cytosol. 3,4-dihydroxyphenylacetate 2,3-dioxygenase (EC 1.13.11.15), encoded by SEEE1808_RS45745. MetaNetX MNXR56777.
- 5-Carboxymethyl-2-hydroxymuconate semialdehyde + H2O + NAD+ => 5-Carboxymethyl-2-hydroxymuconate + 2 H+ + NADH in the cytosol. 4 carboxy 2 hydroxymuconate 6 semialdehyde dehydrogenase (EC 1.1.1.312), encoded by SEEE1808_RS45750. MetaNetX MNXR56603.
- 5-Carboxymethyl-2-hydroxymuconate <=> 5-Carboxy-2-oxohept-3-enedioate in the cytosol. 5 carboxymethyl 2 hydroxymuconate delta isomerase (EC 5.3.3.10), encoded by SEEE1808_RS45740. MetaNetX MNXR81415.
- 5-Carboxy-2-oxohept-3-enedioate + H+ => 2-Hydroxyhepta-2-4-dienedioate + CO2 in the cytosol. 5 carboxy 2 oxohept 3 enedioate decarboxylation (EC 4.1.1.68), encoded by SEEE1808_RS45755. MetaNetX MNXR85217.
- 2-Hydroxyhepta-2-4-dienedioate <=> 2-Oxohept-3-ene-1,7-dioate in the cytosol. 2-hydroxyhepta-2,4-diene-1,7-dioate isomerase (EC 4.1.1.68), encoded by SEEE1808_RS45755. MetaNetX MNXR85184.
- 2-Oxohept-3-ene-1,7-dioate + H2O => 2,4-Dihydroxyhept-2-enedioate in the cytosol. 2-oxo-hept-3-ene-1,7-dioate hydratase (EC 4.2.1.-), encoded by SEEE1808_RS45735. MetaNetX MNXR83522.
- 2,4-Dihydroxyhept-2-enedioate => Pyruvate + Succinic semialdehyde in the cytosol. 2,4-dihydroxyhept-2-ene-1,7-dioic acid aldolase (EC 4.1.2.52), encoded by SEEE1808_RS45730. MetaNetX MNXR59271.
- 4-hydroxyphenylacetate + H+ + NADH + O2 => (3,4-dihydroxyphenyl)acetate + H2O + NAD+ in the cytosol. 4-hydroxyphenylacetate,nadh[c]:oxygen oxidoreductase (3-hydroxylating) (EC 1.14.13.3), encoded by SEEE1808_RS45765. MetaNetX MNXR72011.
- L-Arogenate + NAD+ <=> CO2 + NADH + L-tyrosine in the cytosol. Arogenate dehydrogenase (NAD+) (EC 1.3.1.43), encoded by 886721.3.3871_10_23.peg. MetaNetX MNXR7251.
- S-Adenosyl-L-methionine + NADPH + L-tyrosine <=> 5-Deoxyadenosine + H+ + Iminoglycine + L-methionine + NADP+ + p-Cresol in the cytosol. 2-iminoacetate synthase, encoded by 886721.3.3248.peg.
- 2-Oxoglutarate + L-tyrosine <=> 3-(4-hydroxyphenyl)pyruvate + L-glutamate in the cytosol. Tyrosine Transaminase (EC 2.6.1.1, 2.6.1.5, 2.6.1.57, 2.6.1.9), encoded by 886721.3.2220_16.peg or 886721.3.2461_21.peg or 886721.3.2506_21.peg or 886721.3.3764_21.peg or 886721.3.4008_21.peg or 886721.3.4657_21.peg or 886721.3.81_20.peg. KEGG R00734; MetaNetX MNXR105000.
- NAD+ + Prephenate => 3-(4-hydroxyphenyl)pyruvate + CO2 + NADH in the cytosol. prephenate dehydrogenase (EC 1.3.1.12), encoded by 886721.3.3871_10_23.peg. MetaNetX MNXR4402.
- NADP+ + Prephenate => 3-(4-hydroxyphenyl)pyruvate + CO2 + NADPH in the cytosol. PrephenateNADP+ oxidoreductase(decarboxylating) (EC 1.3.1.13), encoded by SEEE1808_RS42385. MetaNetX MNXR4403.

Genes: 886721.3.3248.peg, SEEE1808_RS45765, SEEE1808_RS45750, SEEE1808_RS45755, SEEE1808_RS45740, SEEE1808_RS45730, SEEE1808_RS45745, 886721.3.3871_10_23.peg, SEEE1808_RS45735, SEEE1808_RS42385, 886721.3.2220_16.peg, 886721.3.2461_21.peg, 886721.3.2506_21.peg, 886721.3.3764_21.peg, 886721.3.4008_21.peg, 886721.3.4657_21.peg, 886721.3.81_20.peg

Subsystem: Tyrosine metabolism